AGORA 1.03 Propionibacterium freudenreichii subsp. shermanii CIRM-BIA1: Valine, leucine, and isoleucine metabolism
Organism: Propionibacterium freudenreichii subsp. shermanii CIRM-BIA1
35 reactions and 20 genes.

- (S)-3-Hydroxyisobutyryl-CoA + Water -> 3-hydroxy-2-methylpropanoate + Coenzyme A + proton in the cytosol. 3-hydroxyisobutyryl-CoA hydrolase (EC 3.1.2.4), encoded by g.3231.peg.1909.
- 3-hydroxy-2-methylpropanoate + Nicotinamide adenine dinucleotide -> 2-methyl-3-oxopropanoate + proton + Nicotinamide adenine dinucleotide - reduced in the cytosol. 3 hydroxyisobutyrate dehydrogenase, encoded by g.3231.peg.1394.
- 2-methyl-3-oxopropanoate + Coenzyme A + Nicotinamide adenine dinucleotide -> carbon dioxide + Nicotinamide adenine dinucleotide - reduced + Propanoyl-CoA in the cytosol. methylmalonate-semialdehyde dehydrogenase (EC 1.2.1.27), encoded by g.3231.peg.867.
- dihydrolipoamide + Isovaleryl-CoA <-> S-(2-Methylbutanoyl)-dihydrolipoamide + Coenzyme A in the cytosol. 3-methylbutanoyl-CoA:enzyme N6-(dihydrolipoyl)lysine, encoded by g.3231.peg.692.
- 2-methylbutanoyl-CoA(4-) + dihydrolipoamide <-> S-(2-Methylbutanoyl)-dihydrolipoamide + Coenzyme A in the cytosol. (S)-2-methylbutanoyl-CoA:enzyme N6-(dihydrolipoyl)lysine S-(2-methylbutanoyl)transferase, encoded by g.3231.peg.692.
- (R)-2,3-Dihydroxy-3-methylbutanoate -> 3-methyl-2-oxobutanoate + Water in the cytosol. dihydroxy-acid dehydratase (2,3-dihydroxy-3-methylbutanoate) (EC 4.2.1.9), encoded by g.3231.peg.465.
- 3-Carboxy-3-hydroxy-4-methylpentanoate + Coenzyme A + proton <-> 3-methyl-2-oxobutanoate + Acetyl-CoA + Water in the cytosol. 3-methyl-2-oxobutanoate synthase, encoded by g.3231.peg.2186.
- 3-methyl-2-oxobutanoate + Coenzyme A + Nicotinamide adenine dinucleotide -> carbon dioxide + isobutyryl-CoA(4-) + Nicotinamide adenine dinucleotide - reduced in the cytosol. 2-oxoisovalerate dehydrogenase (acylating; 3-methyl-2-oxobutanoate) (EC 1.2.1.25), no gene assigned.
- dihydrolipoamide + isobutyryl-CoA(4-) <-> S-(2-Methylpropanoyl)-dihydrolipoamide + Coenzyme A in the cytosol. 2-methylpropanoyl-coa[c]:enzyme N6-(dihydrolipoyl)lysine, encoded by g.3231.peg.692.
- 2-Oxoglutarate + L-valine <-> 3-methyl-2-oxobutanoate + L-glutamate(1-) in the cytosol. Valine Transaminase (EC 2.6.1.42, 2.6.1.6), encoded by g.3231.peg.728.
- 2-Oxoglutarate + L-isoleucine <-> 3-methyl-2-oxopentanoate + L-glutamate(1-) in the cytosol. Isoleucine Transaminase (EC 2.6.1.42), encoded by g.3231.peg.728.
- 3-methyl-2-oxopentanoate + Coenzyme A + Nicotinamide adenine dinucleotide -> 2-methylbutanoyl-CoA(4-) + carbon dioxide + Nicotinamide adenine dinucleotide - reduced in the cytosol. 2-oxoisovalerate dehydrogenase (acylating; 3-methyl-2-oxopentanoate) (EC 1.2.1, 1.2.1.25), no gene assigned.
- 2 2-methylbutanoyl-CoA(4-) + O2 -> 2 2-methylcrotonoyl-CoA(4-) + 2 Water in the cytosol. (S)-2-methylbutanoyl-CoA:oxygen 2,3-oxidoreductase (EC 1.3.99.2), encoded by g.3231.peg.1612.
- 2-Oxoglutarate + L-leucine <-> 4-methyl-2-oxopentanoate + L-glutamate(1-) in the cytosol. Leucine Transaminase (EC 2.6.1.42, 2.6.1.6, 2.6.1.67), encoded by 754252.3.peg.1317.
- Acetyl-CoA + Water + pyruvate -> (R)-2-Methylmalate + Coenzyme A + proton in the cytosol. citramalate synthase, encoded by g.3231.peg.95.
- 3-Carboxy-2-hydroxy-4-methylpentanoate + Nicotinamide adenine dinucleotide <-> 3-Carboxy-4-methyl-2-oxopentanoate + proton + Nicotinamide adenine dinucleotide - reduced in the cytosol. 3-isopropylmalate dehydrogenase (EC 1.1.1.85), encoded by g.3231.peg.326.
- 3-Carboxy-4-methyl-2-oxopentanoate + proton -> 4-methyl-2-oxopentanoate + carbon dioxide in the cytosol. 2-Oxo-4-methyl-3-carboxypentanoate decarboxylation (EC 1.1.1.85), no gene assigned.
- 3-Carboxy-2-hydroxy-4-methylpentanoate <-> 2-Isopropylmaleate + Water in the cytosol. 3-isopropylmalate dehydratase (EC 4.2.1.33), encoded by g.3231.peg.229 and g.3231.peg.911.
- 2-Isopropylmaleate + Water <-> 3-Carboxy-3-hydroxy-4-methylpentanoate in the cytosol. 2-isopropylmalate hydratase (EC 4.2.1.33), encoded by g.3231.peg.911 and g.3231.peg.229.
- (R)-2,3-Dihydroxy-3-methylbutanoate + Nicotinamide adenine dinucleotide phosphate <-> (S)-2-Acetolactate + proton + Nicotinamide adenine dinucleotide phosphate - reduced in the cytosol. ketol-acid reductoisomerase (2,3-dihydroxy-3-methylbutanoate) (EC 1.1.1.383, 1.1.1.86), encoded by g.3231.peg.477.
- (S)-2-Acetolactate + Thiamine diphosphate <-> Hydroxy ethyl Thiamin diphosphate + pyruvate in the cytosol. 2-Acetolactate pyruvate-lyase (carboxylating) (EC 2.2.1.6), encoded by g.3231.peg.567 and g.3231.peg.447.
- 2-Oxobutanoate + Hydroxy ethyl Thiamin diphosphate <-> (S)-2-Aceto-2-hydroxybutanoate + Thiamine diphosphate in the cytosol. (S)-2-Aceto-2-hydroxybutanoate pyruvate-lyase (carboxylating), encoded by g.3231.peg.567 and g.3231.peg.447.
- (S)-2-Aceto-2-hydroxybutanoate <-> (R)-3-Hydroxy-3-methyl-2-oxopentanoate in the cytosol. (S)-2-Aceto-2-hydroxybutanoate isomerase, encoded by g.3231.peg.477.
- (R)-2,3-Dihydroxy-3-methylpentanoate + Nicotinamide adenine dinucleotide phosphate <-> (R)-3-Hydroxy-3-methyl-2-oxopentanoate + proton + Nicotinamide adenine dinucleotide phosphate - reduced in the cytosol. (R)-2,3-Dihydroxy-3-methylpentanoate:NADP+ oxidoreductase, encoded by g.3231.peg.477.
- (S)-2-Aceto-2-hydroxybutanoate + proton + Nicotinamide adenine dinucleotide phosphate - reduced <-> (R)-2,3-Dihydroxy-3-methylpentanoate + Nicotinamide adenine dinucleotide phosphate in the cytosol. ketol-acid reductoisomerase (2-Acetolactate) (EC 1.1.1.86), encoded by g.3231.peg.477.
- (R)-2,3-Dihydroxy-3-methylpentanoate -> 3-methyl-2-oxopentanoate + Water in the cytosol. Dihydroxy-acid dehydratase (2,3-dihydroxy-3-methylpentanoate) (EC 4.2.1.9), encoded by g.3231.peg.465.
- proton + pyruvate + Thiamine diphosphate -> carbon dioxide + Hydroxy ethyl Thiamin diphosphate in the cytosol. pyruvatethiamin diphosphate acetaldehydetransferase, encoded by g.3231.peg.567 and g.3231.peg.447.
- S-Acetyldihydrolipoamide + Thiamine diphosphate -> Hydroxy ethyl Thiamin diphosphate + lipoamide in the cytosol. Lipoamide synthase, encoded by g.3231.peg.2201 or (unknown gene and g.3231.peg.1076).
- (S)-2-Acetolactate <-> 2-Oxo-3-hydroxyisovalerate in the cytosol. (S)-2-Acetolactate isomerase, encoded by g.3231.peg.477.
- (R)-2,3-Dihydroxy-3-methylbutanoate + Nicotinamide adenine dinucleotide phosphate <-> 2-Oxo-3-hydroxyisovalerate + proton + Nicotinamide adenine dinucleotide phosphate - reduced in the cytosol. ketol-acid reductoisomerase (2,3-dihydroxy-3-methylbutanoate), encoded by g.3231.peg.477.
- 2 Water + 3 L-leucine -> carbon dioxide + 2 Isocaproate + Isovalerate, 3-Methylbutanoate + 3 Ammonium in the cytosol. Leucine oxidation by gut bacteria, no gene assigned.
- 2-methylacetoacetyl-CoA(4-) + Coenzyme A -> Acetyl-CoA + Propanoyl-CoA in the cytosol. 2-Methylacetyl-CoA thiolase (EC 2.3.1.16, 2.3.1.9), encoded by g.3231.peg.1122.
- proton + (S)-methylmalonyl-CoA(5-) -> carbon dioxide + Propanoyl-CoA in the cytosol. Methylmalonyl Coenzyme A Decarboxylase (EC 4.1.1.41, 4.1.1.9), no gene assigned.
- Coenzyme A + Nicotinamide adenine dinucleotide + Propanal -> proton + Nicotinamide adenine dinucleotide - reduced + Propanoyl-CoA in the cytosol. methylmalonate-semialdehyde dehydrogenase (propanol) (EC 1.2.1.87), encoded by g.3231.peg.2097.
- Coenzyme A + 3-oxopropanoate + Nicotinamide adenine dinucleotide -> Acetyl-CoA + carbon dioxide + Nicotinamide adenine dinucleotide - reduced in the cytosol. methylmalonate-semialdehyde dehydrogenase (malonic semialdehyde) (EC 1.2.1, 1.2.1.18, 1.2.1.27), encoded by g.3231.peg.867.

Genes: g.3231.peg.477, g.3231.peg.692, g.3231.peg.1909, g.3231.peg.2186, g.3231.peg.567, g.3231.peg.447, g.3231.peg.1612, g.3231.peg.95, g.3231.peg.465, g.3231.peg.1394, g.3231.peg.728, g.3231.peg.326, g.3231.peg.229, g.3231.peg.911, 754252.3.peg.1317, g.3231.peg.2201, g.3231.peg.1076, g.3231.peg.1122, g.3231.peg.867, g.3231.peg.2097